One subsystem of SRR22360836_bin.7 (ParkinsonLab/Chicken_microbiome), a genome-scale metabolic model of an organism or community that the file does not name: 8 reactions and 2 genes.

1. 3alpha-Hydroxy-5beta-cholanate:NAD+ oxidoreductase, EC 1.1.1.52
   NAD + Lithocholate <-> H+ + NADH + 3-Oxo-5beta-cholanate  (cytosol)
   Genes: k141_65265_8803_9540

2. 3beta-hydroxycholanate 3-dehydrogenase (NAD+) forming isoLCA, EC 1.1.1.391
   NAD + Isolithocholate <-> H+ + NADH + 3-Oxo-5beta-cholanate  (cytosol)
   Genes: k141_90174_8323_7541

3. 3,7,12-trioxo-5beta-cholanate dehydrogenase, EC 1.1.1.52
   NAD + Cholate <-> H+ + NADH + (5beta,7alpha,12alpha)-7,12-dihydroxy-3-oxocholan-24-oate  (cytosol)
   Genes: k141_65265_8803_9540

4. 3beta-hydroxysteroid dehydrogenase, EC 1.1.1.391
   H+ + NADH + (5beta,7alpha,12alpha)-7,12-dihydroxy-3-oxocholan-24-oate <-> NAD + (3beta,5beta,7alpha,12alpha)-3,7,12-trihydroxycholan-24-oate  (cytosol)
   Genes: k141_90174_8323_7541

5. 3beta-hydroxycholanate 3-dehydrogenase (NAD+) forming isoDCA, EC 1.1.1.391
   NAD + 3beta,12alpha-dihydroxy-5beta-cholan-24-oate <-> H+ + NADH + (5beta,12alpha)-12-hydroxy-3-oxocholan-24-oate  (cytosol)
   Genes: k141_90174_8323_7541

6. 3alpha-hydroxycholanate dehydrogenase (NAD+) utilizing DCA
   NAD + Deoxycholate <-> H+ + NADH + (5beta,12alpha)-12-hydroxy-3-oxocholan-24-oate  (cytosol)
   Genes: k141_65265_8803_9540

7. 3-alpha hydroxysteroid dehydrogenase, NAD+ dependent, EC 1.1.1.52
   NAD [cytosol] + Cholate [extracellular space] <-> H+ [cytosol] + NADH [cytosol] + (5beta,7alpha,12alpha)-7,12-dihydroxy-3-oxocholan-24-oate [extracellular space]
   Genes: k141_65265_8803_9540

8. 3-beta hydroxysteroid dehydrogenase, NAD+ dependent, EC 1.1.1.391
   H+ [cytosol] + NADH [cytosol] + (5beta,7alpha,12alpha)-7,12-dihydroxy-3-oxocholan-24-oate [extracellular space] <-> NAD [cytosol] + (3beta,5beta,7alpha,12alpha)-3,7,12-trihydroxycholan-24-oate [extracellular space]
   Genes: k141_90174_8323_7541

Subsystem: iso-bile acids biosynthesis I